oleate biosynthesis IV (anaerobic) in an organism or community that the file does not name
Subsystem of filtered-Reactions.tbl (DriesClose/Validation-PaRMMoSaHN), a genome-scale metabolic model of an organism or community that the file does not name. It holds 32 reactions and 5 genes.

reaction | equation | compartment | EC | gene rule | PMID
Butyryl-[acyl-carrier protein]:malonyl-CoA C-acyltransferase(decarboxylating, oxoacyl- and enoyl-reducing) | H+ + NADH + But-2-enoyl-[acyl-carrier protein] → NAD + Butyryl-ACP | cytosol | 1.3.1.9 | HFBJIN_05815 or HFBJIN_05820 | -
butyryl-[acyl-carrier protein]:malonyl-[acyl-carrier-protein] C-acyltransferase (decarboxylating) | H+ + Butyryl-ACP + Malonyl-acyl-carrierprotein- → CO2 + 3-Oxohexanoyl-[acp] + ACP | cytosol | 2.3.1.179, 2.3.1.41 | HFBJIN_05810 or HFBJIN_05820 or HFBJIN_05830 or HFBJIN_20365 | -
Tetradecanoyl-[acyl-carrier protein]:malonyl-CoA C-acyltransferase(decarboxylating, oxoacyl- and enoyl-reducing) | H+ + NADH + (2E)-Tetradecenoyl-[acp] → NAD + Myristoyl-ACP | cytosol | 1.3.1.9 | HFBJIN_05815 or HFBJIN_05820 | -
Tetradecanoyl-[acyl-carrier protein]:malonyl-[acyl-carrier-protein] C-acyltransferase (decarboxylating) | H+ + Myristoyl-ACP + Malonyl-acyl-carrierprotein- → CO2 + 3-oxohexadecanoyl-acp + ACP | cytosol | 2.3.1.179, 2.3.1.41 | HFBJIN_05810 or HFBJIN_05820 or HFBJIN_05830 or HFBJIN_20365 | -
Dodecanoyl-[acyl-carrier protein]:malonyl-CoA C-acyltransferase(decarboxylating, oxoacyl- and enoyl-reducing) | H+ + NADH + (2E)-Dodecenoyl-[acp] → NAD + Dodecanoyl-ACP | cytosol | 1.3.1.9 | HFBJIN_05815 or HFBJIN_05820 | -
dodecanoyl-[acyl-carrier-protein]:malonyl-[acyl-carrier-protein] C-acyltransferase (decarboxylating) | H+ + Dodecanoyl-ACP + Malonyl-acyl-carrierprotein- → CO2 + 3-oxotetradecanoyl-acp + ACP | cytosol | 2.3.1.179, 2.3.1.41 | HFBJIN_05810 or HFBJIN_05820 or HFBJIN_05830 or HFBJIN_20365 | -
Octanoyl-[acyl-carrier protein]:malonyl-CoA C-acyltransferase(decarboxylating, oxoacyl- and enoyl-reducing) | H+ + NADH + (2E)-Octenoyl-[acp] → NAD + Octanoyl-ACP | cytosol | 1.3.1.9 | HFBJIN_05815 or HFBJIN_05820 | -
Octanoyl-[acyl-carrier protein]:malonyl-[acyl-carrier-protein] C-acyltransferase (decarboxylating) | H+ + Octanoyl-ACP + Malonyl-acyl-carrierprotein- → CO2 + 3-oxodecanoyl-acp + ACP | cytosol | 2.3.1.179, 2.3.1.41 | HFBJIN_05810 or HFBJIN_05820 or HFBJIN_05830 or HFBJIN_20365 | -
Hexanoyl-[acyl-carrier protein]:malonyl-CoA C-acyltransferase(decarboxylating, oxoacyl- and enoyl-reducing) | H+ + NADH + (2E)-Hexenoyl-[acp] → NAD + Hexanoyl-ACP | cytosol | 1.3.1.9 | HFBJIN_05815 or HFBJIN_05820 | -
hexanoyl-[acyl-carrier protein]:malonyl-[acyl-carrier-protein] C-acyltransferase (decarboxylating) | H+ + Hexanoyl-ACP + Malonyl-acyl-carrierprotein- → CO2 + 3-oxooctanoyl-acp + ACP | cytosol | 2.3.1.179, 2.3.1.41 | HFBJIN_05810 or HFBJIN_05820 or HFBJIN_05830 or HFBJIN_20365 | -
Decanoyl-[acyl-carrier protein]:malonyl-CoA C-acyltransferase(decarboxylating, oxoacyl- and enoyl-reducing) | H+ + NADH + (2E)-Decenoyl-[acp] → NAD + Decanoyl-ACP | cytosol | 1.3.1.9 | HFBJIN_05815 or HFBJIN_05820 | -
Decanoyl-[acyl-carrier protein]:malonyl-[acyl-carrier-protein] C-acyltransferase (decarboxylating) | H+ + Decanoyl-ACP + Malonyl-acyl-carrierprotein- → CO2 + 3-oxododecanoyl-acp + ACP | cytosol | 2.3.1.179, 2.3.1.41 | HFBJIN_05810 or HFBJIN_05820 or HFBJIN_05830 or HFBJIN_20365 | -
Hexadecanoyl-[acyl-carrier protein]:malonyl-CoA C-acyltransferase(decarboxylating, oxoacyl- and enoyl-reducing) | H+ + NADH + (2E)-Hexadecenoyl-[acp] → NAD + hexadecanoyl-acp | cytosol | 1.3.1.9 | HFBJIN_05815 or HFBJIN_05820 | -
acyl-[acyl-carrier-protein]:NAD+ oxidoreductase | H+ + NADH + trans-2,3-Dehydroacyl-[acyl-carrier protein] → NAD + Acyl-[acyl-carrier protein] | cytosol | 1.3.1.9 | HFBJIN_05815 | -
rxn07579 | H+ + NADH + (2E)-Octadecenoyl-[acp] → NAD + Stearoyl-[acyl-carrier protein] | cytosol | 1.3.1.9 | HFBJIN_05815 | -
3-oxoacyl-[acyl-carrier-protein] synthase (n-C12:1) | H+ + Malonyl-acyl-carrierprotein- + cis-dec-3-enoyl-[acyl-carrier protein] → CO2 + ACP + 3-oxo-cis-dodec-5-enoyl-[acyl-carrier protein] | cytosol | 2.3.1.179, 2.3.1.41 | HFBJIN_05830 or HFBJIN_20365 | -
enoyl-[acyl-carrier-protein] reductase (NADH) (n-C12:1) | H+ + NADH + trans-3-cis-5-dodecenoyl-[acyl-carrier protein] ⇌ NAD + cis-dodec-5-enoyl-[acyl-carrier protein] | cytosol | 1.3.1.9 | HFBJIN_05815 | -
3-oxoacyl-[acyl-carrier-protein] synthase (n-C14:1) | H+ + Malonyl-acyl-carrierprotein- + cis-dodec-5-enoyl-[acyl-carrier protein] → CO2 + ACP + 3-oxo-cis-myristol-7-eoyl-[acyl-carrier protein] | cytosol | 2.3.1.179, 2.3.1.41 | HFBJIN_05830 or HFBJIN_20365 | -
enoyl-[acyl-carrier-protein] reductase (NADH) (n-C14:1) | H+ + NADH + trans-3-cis-7-myristoleoyl-[acyl-carrier protein] ⇌ NAD + Tetradecenoyl-ACP | cytosol | 1.3.1.9 | HFBJIN_05815 | -
3-oxoacyl-[acyl-carrier-protein] synthase (n-C16:1) | H+ + Malonyl-acyl-carrierprotein- + Tetradecenoyl-ACP → CO2 + ACP + 3-oxo-cis-palm-9-eoyl-[acyl-carrier protein] | cytosol | 2.3.1.179, 2.3.1.41 | HFBJIN_05830 or HFBJIN_20365 | -
trans hexadecenoyl-[acp] reductase | H+ + NADH + (2E)-Hexadecenoyl-[acp] → NAD + Palmitoyl-ACP | cytosol | 1.3.1.9 | HFBJIN_05815 | -
3-oxoacyl-[acyl-carrier-protein] synthase (n-C18:0) | H+ + Malonyl-acyl-carrierprotein- + Palmitoyl-ACP → CO2 + ACP + 3-Oxooctadecanoyl-[acyl-carrier protein] | cytosol | 2.3.1.179, 2.3.1.41 | HFBJIN_05830 or HFBJIN_20365 | -
enoyl-[acyl-carrier-protein] reductase (NADH) (n-C16:1) | H+ + NADH + trans-3-cis-9-palmitoleoyl-[acyl-carrier protein] ⇌ NAD + Hexadecenoyl-ACP | cytosol | 1.3.1.9 | HFBJIN_05815 | -
3-oxoacyl-[acyl-carrier-protein] synthase (n-C18:1) | H+ + Malonyl-acyl-carrierprotein- + Hexadecenoyl-ACP → CO2 + ACP + 3-oxo-cis-vacc-11-enoyl-[acyl-carrier protein] | cytosol | 2.3.1.179, 2.3.1.41 | HFBJIN_05830 or HFBJIN_20365 | -
enoyl-[acyl-carrier-protein] reductase (NADH) (n-C18:1) | H+ + NADH + trans-3-cis-11-vacceoyl-[acyl-carrier protein] ⇌ NAD + Octadecenoyl-ACP | cytosol | 1.3.1.9 | HFBJIN_05815 | -
b-ketoacyl synthetase (Iso-C14:0) | 12 H+ + 8 NADPH + 4 Malonyl-acyl-carrierprotein- + Iso-C6:0 ACP → 4 H2O + 4 CO2 + 8 NADP + 4 ACP + Iso-C14:0 ACP | cytosol | 2.3.1.179, 2.3.1.41 | HFBJIN_05830 or HFBJIN_20365 | -
b-ketoacyl synthetase (Iso-C15:0) | 12 H+ + 8 NADPH + 4 Malonyl-acyl-carrierprotein- + Iso-C7:0 ACP → 4 H2O + 4 CO2 + 8 NADP + 4 ACP + iso-C15:0 ACP | cytosol | 2.3.1.179, 2.3.1.41 | HFBJIN_05830 or HFBJIN_20365 | -
b-ketoacyl synthetase (C15:0) | 15 H+ + 10 NADPH + 5 Malonyl-acyl-carrierprotein- + Fatty Acid (n-C5:0 ACP) → 5 H2O + 5 CO2 + 10 NADP + 5 ACP + pentadecanoyl-ACP (n-C15:0ACP) | cytosol | 2.3.1.179, 2.3.1.41 | HFBJIN_05830 or HFBJIN_20365 | -
b-ketoacyl synthetase (Iso-C16:0) | 15 H+ + 10 NADPH + 5 Malonyl-acyl-carrierprotein- + Iso-C6:0 ACP → 5 H2O + 5 CO2 + 10 NADP + 5 ACP + Iso-C16:0 ACP | cytosol | 2.3.1.179, 2.3.1.41 | HFBJIN_05830 or HFBJIN_20365 | -
b-ketoacyl synthetase (C17:0) | 18 H+ + 12 NADPH + 6 Malonyl-acyl-carrierprotein- + Fatty Acid (n-C5:0 ACP) → 6 H2O + 6 CO2 + 12 NADP + 6 ACP + heptadecanoyl-ACP (n-C17:0ACP) | cytosol | 2.3.1.179, 2.3.1.41 | HFBJIN_05830 or HFBJIN_20365 | -
MALONYL-ACPDECARBOX-RXN | H+ + Malonyl-acyl-carrierprotein- → CO2 + Acetyl-ACP | cytosol | 2.3.1.179, 2.3.1.41 | HFBJIN_05830 or HFBJIN_20365 | -
Acyl-[acyl-carrier-protein]:malonyl-[acyl-carrier-protein] C-acyltransferase (decarboxylating) | H+ + Malonyl-acyl-carrierprotein- + Acetyl-ACP → CO2 + Acetoacetyl-ACP + ACP | cytosol | 2.3.1.179, 2.3.1.41 | HFBJIN_05810 or HFBJIN_05820 or HFBJIN_05830 or HFBJIN_20365 | -